Organism: Homo sapiens
Category: Metabolic

## Description
A triglyceride (TG, triacylglycerol, TAG, or triacylglyceride) is an ester derived from glycerol and three fatty acids. Triglycerides are the main constituents of body fat in humans and other animals, as well as vegetable fat. They are also present in the blood to enable the bidirectional transference of adipose fat and blood glucose from the liver, and are a major component of human skin oils. (Wikipedia) De novo biosynthesis of triglycerides is also known as the phosphatidic acid pathway, and it is mainly associated with the liver and adipose tissue. All membrane-localized enzymes are coloured dark green in the image. First, dihydroxyacetone phosphate (or glycerone phosphate) from glycolysis is used by the cytosolic enzyme glycerol-3-phosphate dehydrogenase [NAD(+)] to synthesize sn-glycerol 3-phosphate. Second, the mitochondrial outer membrane enzyme glycerol-3-phosphate acyltransferase esterifies an acyl-group to the sn-1 position of sn-glycerol 3-phosphate to form 1-acyl-sn-glycerol 3-phosphate (lysophosphatidic acid or LPA). The next three steps are localized to the endoplasmic reticulum membrane. The enzyme 1-acyl-sn-glycerol-3-phosphate acyltransferase converts LPA into phosphatidic acid (1,2-diacyl-sn-glycerol 3-phosphate) by esterifying an acyl-group to the sn-2 position of the glycerol backbone. Next, magnesium-dependent phosphatidate phosphatase catalyzes the conversion of phosphatidic acid into diacylglycerol. Last, the enzyme diacylglycerol O-acyltransferase synthesizes triacylglycerol from diacylglycerol and a fatty acyl-CoA.

## Steps
1. NADH + Dihydroxyacetone phosphate + Hydrogen Ion => NAD + Glycerol 3-phosphate; enzyme: Glycerol-3-phosphate dehydrogenase [NAD(+)], cytoplasmic (GPD1)
2. Glycerol 3-phosphate + cis-Vaccenoyl-CoA => Coenzyme A + LPA(18:1(11Z)/0:0); enzyme: Glycerol-3-phosphate acyltransferase 1, mitochondrial (GPAM)
3. Dihomo-gamma-Linolenoyl-CoA + LPA(18:1(11Z)/0:0) => Coenzyme A + PA(18:1(11Z)/20:3(8Z,11Z,14Z)); enzyme: 1-acyl-sn-glycerol-3-phosphate acyltransferase alpha (AGPAT1)
4. Water + PA(18:1(11Z)/20:3(8Z,11Z,14Z)) => DG(18:1(11Z)/20:3(8Z,11Z,14Z)/0:0) + Phosphate; enzyme: Phosphatidate phosphatase LPIN1 (LPIN1)
5. DG(18:1(11Z)/20:3(8Z,11Z,14Z)/0:0) + Erucoyl-CoA => Coenzyme A + TG(18:1(11Z)/20:3(8Z,11Z,14Z)/22:1(13Z)); enzyme: Diacylglycerol O-acyltransferase 1 (DGAT1)

## Linked pathways
Glycolysis via Dihydroxyacetone phosphate

## Proteins
Glycerol-3-phosphate acyltransferase 1, mitochondrial (GPAM, Q9HCL2); Glycerol-3-phosphate dehydrogenase [NAD(+)], cytoplasmic (GPD1, P21695); 1-acyl-sn-glycerol-3-phosphate acyltransferase alpha (AGPAT1, Q99943); Diacylglycerol O-acyltransferase 1 (DGAT1, O75907); Phosphatidate phosphatase LPIN1 (LPIN1, Q14693)

## Metabolites
Coenzyme A; DG(18:1(11Z)/20:3(8Z,11Z,14Z)/0:0); Dihomo-gamma-Linolenoyl-CoA; Dihydroxyacetone phosphate; Erucoyl-CoA; Glycerol 3-phosphate; Hydrogen Ion; LPA(18:1(11Z)/0:0); NAD; NADH; PA(18:1(11Z)/20:3(8Z,11Z,14Z)); Phosphate; TG(18:1(11Z)/20:3(8Z,11Z,14Z)/22:1(13Z)); Water; cis-Vaccenoyl-CoA

## References
PMID 18238778, PMID 21873652, PMID 16214399, PMID 8944226, PMID 24549054, PMID 7772607, PMID 14702039, PMID 17974005

Pathway: De Novo Triacylglycerol Biosynthesis TG(18:1(11Z)/20:3(8Z,11Z,14Z)/22:1(13Z)) (SMP0033102, PW034004)